One subsystem of Pseudomonas_aeruginosa_PA7_SEED_model (liaochen1988/Source_code_for_Pseudomonas_Metabolomics_Paper), a genome-scale metabolic model of Pseudomonas paraeruginosa PA7: 5 reactions and 2 genes.
The model file names no subsystems; reactions are grouped by the subsystem or pathway that their identifiers have in BiGG, VMH, KEGG or MetaCyc, so a group may be only a fragment of its pathway.

1. sinapoyl aldehyde:NAD oxidoreductase, EC 1.2.1.68
   H2O + NAD + Sinapaldehyde ⇌ NADH + 2 H+ + Sinapate  (cytosol_0)
   Genes: fig|287.6657.peg.5238

2. sinapoyl aldehyde:NADP oxidoreductase, EC 1.2.1.68
   H2O + NADP + Sinapaldehyde ⇌ NADPH + 2 H+ + Sinapate  (cytosol_0)
   Genes: fig|287.6657.peg.5238

3. Coniferyl aldehyde:NAD oxidoreductase, EC 1.2.1.68
   H2O + NAD + Ferulaldehyde ⇌ NADH + 2 H+ + Ferulate  (cytosol_0)
   Genes: fig|287.6657.peg.5238

4. Coniferyl aldehyde:NADP oxidoreductase, EC 1.2.1.68
   H2O + NADP + Ferulaldehyde ⇌ NADPH + 2 H+ + Ferulate  (cytosol_0)
   Genes: fig|287.6657.peg.5238

5. Caffeoyl CoA quinate O 3 4 dihydroxycinnamoyltransferase, EC 2.3.1.133, 2.3.1.99, 3.1.2.-
   Quinate + Caffeoyl-CoA ⇌ CoA + Chlorogenate  (cytosol_0)
   Genes: fig|287.6657.peg.4533

Subsystem: Phenylpropanoid biosynthesis